100886.0 (lanl/friendlyNets): Valine, leucine and isoleucine degradation
Organism: Catenibacterium mitsuokai
4 reactions and 2 genes.
The model file names no subsystems; reactions are grouped by the subsystem or pathway that their identifiers have in BiGG, VMH, KEGG or MetaCyc, so a group may be only a fragment of its pathway.

1. (2S,3S)-3-hydroxy-2-methylbutanoyl-CoA:NAD+ oxidoreductase (rxn02933_c0), EC 1.1.1.178, 1.1.1.35
   2-methyl-3-hydroxy-butyryl-CoA + NAD <=> 2-Methylacetoacetyl-CoA + NADH + H+  (cytosol)
   Genes: NQ499_RS03800 [WP_040390073.1]

2. L-Isoleucine:2-oxoglutarate aminotransferase (rxn01575_c0), EC 2.6.1.42
   L-Isoleucine + 2-Oxoglutarate <=> 3MOP + L-Glutamate  (cytosol)
   Genes: NQ499_RS08000 [WP_006507057.1]

3. L-Valine:2-oxoglutarate aminotransferase (rxn00903_c0), EC 2.6.1.42, 2.6.1.6
   L-Valine + 2-Oxoglutarate <=> L-Glutamate + 3-Methyl-2-oxobutanoate  (cytosol)
   Genes: NQ499_RS08000 [WP_006507057.1]

4. L-Leucine:2-oxoglutarate aminotransferase (rxn00806_c0), EC 2.6.1.42, 2.6.1.6, 2.6.1.67
   2-Oxoglutarate + L-Leucine <=> 4MOP + L-Glutamate  (cytosol)
   Genes: NQ499_RS08000 [WP_006507057.1]